Cardiolipin Biosynthesis CL(15:0/18:2(9Z,11Z)/a-21:0/a-21:0) (SMP0662496)

Organism: Rattus norvegicus
Category: Metabolite Pathway / Metabolic
Propagated by homology from SMP0221980

Summary
Cardiolipin (CL) is an important component of the inner mitochondrial membrane where it constitutes about 20% of the total lipid composition. It is essential for the optimal function of numerous enzymes that are involved in mitochondrial energy metabolism (Wikipedia). Cardiolipin biosynthesis occurs mainly in the mitochondria, but there also exists an alternative synthesis route for CDP-diacylglycerol that takes place in the endoplasmic reticulum. This second route may supplement this pathway. All membrane-localized enzymes are coloured dark green in the image. First, dihydroxyacetone phosphate (or glycerone phosphate) from glycolysis is used by the cytosolic enzyme glycerol-3-phosphate dehydrogenase [NAD(+)] to synthesize sn-glycerol 3-phosphate. Second, the mitochondrial outer membrane enzyme glycerol-3-phosphate acyltransferase esterifies an acyl-group to the sn-1 position of sn-glycerol 3-phosphate to form 1-acyl-sn-glycerol 3-phosphate (lysophosphatidic acid or LPA). Third, the enzyme 1-acyl-sn-glycerol-3-phosphate acyltransferase converts LPA into phosphatidic acid (PA or 1,2-diacyl-sn-glycerol 3-phosphate) by esterifying an acyl-group to the sn-2 position of the glycerol backbone. PA is then transferred to the inner mitochondrial membrane to continue cardiolipin synthesis. Fourth, magnesium-dependent phosphatidate cytidylyltransferase catalyzes the conversion of PA into CDP-diacylglycerol. Fifth, CDP-diacylglycerol--glycerol-3-phosphate 3-phosphatidyltransferase synthesizes phosphatidylglycerophosphate (PGP). Sixth, phosphatidylglycerophosphatase and protein-tyrosine phosphatase dephosphorylates PGP to form phosphatidylglycerol (PG). Last, cardiolipin synthase catalyzes the synthesis of cardiolipin by transferring a phosphatidyl group from a second CDP-diacylglycerol to PG. It requires a divalent metal cation cofactor.

References
PMID 15057822, PMID 22673903, PMID 15489334, PMID 15632090